De Novo Triacylglycerol Biosynthesis TG(20:3(5Z,8Z,11Z)/20:4(5Z,8Z,11Z,14Z)/20:4(5Z,8Z,11Z,14Z)) (SMP0086378, PW087397)

Organism: Caenorhabditis elegans
Category: Metabolic

Reactions
1. NADH + Dihydroxyacetone phosphate + Hydrogen Ion => NAD + Glycerol 3-phosphate; catalysed by Glycerol-3-phosphate dehydrogenase [NAD(+)], cytoplasmic (gpdh-2)
2. Meadoyl-CoA + Glycerol 3-phosphate => Coenzyme A + LPA(20:3(5Z,8Z,11Z)/0:0); catalysed by Probable glycerol-3-phosphate acyltransferase, mitochondrial (acl-6)
3. Transport: LPA(20:3(5Z,8Z,11Z)/0:0) [Mitochondrial Outer Membrane] => LPA(20:3(5Z,8Z,11Z)/0:0) [Endoplasmic Reticulum Membrane]
4. Arachidonyl-CoA + LPA(20:3(5Z,8Z,11Z)/0:0) => Coenzyme A + PA(20:3(5Z,8Z,11Z)/20:4(5Z,8Z,11Z,14Z)); catalysed by Putative 1-acyl-sn-glycerol-3-phosphate acyltransferase acl-1 (acl-1)
5. PA(20:3(5Z,8Z,11Z)/20:4(5Z,8Z,11Z,14Z)) + Water => DG(20:3(5Z,8Z,11Z)/20:4(5Z,8Z,11Z,14Z)/0:0) + Phosphate; catalysed by LiPIN (Mammalian lipodystrophy associated) homolog (lpin-1)
6. DG(20:3(5Z,8Z,11Z)/20:4(5Z,8Z,11Z,14Z)/0:0) + Arachidonyl-CoA => Coenzyme A + TG(20:3(5Z,8Z,11Z)/20:4(5Z,8Z,11Z,14Z)/20:4(5Z,8Z,11Z,14Z)); catalysed by O-acyltransferase (mboa-2)

Linked pathways
Glycolysis via Dihydroxyacetone phosphate

Proteins
Probable glycerol-3-phosphate dehydrogenase 2 (gpdh-2, P34517); O-acyltransferase (mboa-2, Q9NCE1); LiPIN (Mammalian lipodystrophy associated) homolog (lpin-1, Q9XXT5); Putative 1-acyl-sn-glycerol-3-phosphate acyltransferase acl-1 (acl-1, Q93841); Probable glycerol-3-phosphate acyltransferase, mitochondrial (acl-6, Q22949)

Metabolites
Arachidonyl-CoA; Coenzyme A; DG(20:3(5Z,8Z,11Z)/20:4(5Z,8Z,11Z,14Z)/0:0); Dihydroxyacetone phosphate; Glycerol 3-phosphate; Hydrogen Ion; LPA(20:3(5Z,8Z,11Z)/0:0); Meadoyl-CoA; NAD; NADH; PA(20:3(5Z,8Z,11Z)/20:4(5Z,8Z,11Z,14Z)); Phosphate; TG(20:3(5Z,8Z,11Z)/20:4(5Z,8Z,11Z,14Z)/20:4(5Z,8Z,11Z,14Z)); Water

Description
A triglyceride (TG, triacylglycerol, TAG, or triacylglyceride) is an ester derived from glycerol and three fatty acids. Triglycerides are the main constituents of body fat in humans and other animals, as well as vegetable fat (Wikipedia). De novo biosynthesis of triglycerides is also known as the phosphatidic acid pathway. All membrane-localized enzymes are coloured dark green in the image. First, dihydroxyacetone phosphate (or glycerone phosphate) from glycolysis is used by the cytoplasmic enzyme glycerol-3-phosphate dehydrogenase [NAD(+)] to synthesize sn-glycerol 3-phosphate. Second, the mitochondrial outer membrane enzyme glycerol-3-phosphate acyltransferase esterifies an acyl-group to the sn-1 position of sn-glycerol 3-phosphate to form 1-acyl-sn-glycerol 3-phosphate (lysophosphatidic acid or LPA). The next three steps are localized to the endoplasmic reticulum membrane. The enzyme 1-acyl-sn-glycerol-3-phosphate acyltransferase converts LPA into phosphatidic acid (1,2-diacyl-sn-glycerol 3-phosphate) by esterifying an acyl-group to the sn-2 position of the glycerol backbone. Next, phosphatidate phosphatase catalyzes the conversion of phosphatidic acid into diacylglycerol. Last, the enzyme diacylglycerol O-acyltransferase synthesizes triacylglycerol from diacylglycerol and a fatty acyl-CoA.